One subsystem of v4.1.2 (JBiaggi/GECKO), a genome-scale metabolic model of Yarrowia lipolytica: 4 reactions.

reaction | equation | compartment | EC | gene rule | PMID
diglyceride transport, mitochondrial membrane-cytoplasm | diglyceride [mitochondrial membrane] -> diglyceride [cytoplasm] | several | - | - | -
diglyceride transport, mitochondrial membrane-cytoplasm (reversible) | diglyceride [cytoplasm] -> diglyceride [mitochondrial membrane] | several | - | - | -
linoleoyl-CoA transport, cytoplasm-mitochondrial membrane | linoleoyl-CoA [cytoplasm] -> linoleoyl-CoA [mitochondrial membrane] | several | - | - | -
linoleoyl-CoA transport, cytoplasm-mitochondrial membrane (reversible) | linoleoyl-CoA [mitochondrial membrane] -> linoleoyl-CoA [cytoplasm] | several | - | - | -

Subsystem: Transport, mitochondrial membrane